One subsystem of R_gnavus (DriesClose/Validation-PaRMMoSaHN), a genome-scale metabolic model of an organism or community that the file does not name: 3 reactions and 2 genes.

reaction | equation | compartment | EC | gene rule | PMID
L-ribulose-5-phosphate 3-epimerase | L-ribulose-5-phosphate ⇌ L-Xylulose 5-phosphate | cytosol | 5.1.3.22 | BPNJPA_00345 | -
L-ribulose-5-phosphate 4-epimerase | L-ribulose-5-phosphate ⇌ D-Xylulose5-phosphate | cytosol | 5.1.3.4 | BPNJPA_00335 | -
3-dehydro-L-gulonate-6-phosphate carboxy-lyase | H+ + 3-keto-L-gulonate-6-phosphate → CO2 + L-Xylulose 5-phosphate | cytosol | 4.1.1.85 | - | -

Genes: BPNJPA_00345, BPNJPA_00335

Subsystem: L-ascorbate degradation I (bacterial, anaerobic)